A KEGG organism pathway
Organism: Rhodococcus erythropolis PR4 (Prokaryotes > Bacteria > Actinomycetota > Rhodococcus)
Projected from a reference pathway through KEGG orthologs, so not all of it need apply to this organism.

## Reactions
* sn-Glycerol 3-phosphate => 1-Acyl-sn-glycerol 3-phosphate. sn-Glycerol 3-phosphate + Acyl-CoA <=> 1-Acyl-sn-glycerol 3-phosphate + CoA (R00851, EC 2.3.1.15). Catalysed by glycerol-3-phosphate O-acyltransferase: plsB (RER_16280).
* 1-Acyl-sn-glycerol 3-phosphate => Phosphatidate. Phosphatidate + CoA <=> 1-Acyl-sn-glycerol 3-phosphate + Acyl-CoA (R02241, EC 2.3.1.51). Catalysed by 1-acyl-sn-glycerol-3-phosphate acyltransferase: RER_13990, RER_35800.
* 1,2-Diacyl-sn-glycerol => Triacylglycerol. Triacylglycerol + CoA <=> 1,2-Diacyl-sn-glycerol + Acyl-CoA (R02251, EC 2.3.1.20). Catalysed by wax synthase / diacylglycerol O-acyltransferase: RER_11860, RER_12460, RER_16290, RER_21760, RER_28450, RER_33950, RER_34070; diacylglycerol O-acyltransferase / trehalose O-mycolyltransferase / mycolyltransferase Ag85: RER_02160, RER_36350, RER_54170.
* 1-Acylglycerol => Glycerol. 1-Acylglycerol + H2O <=> Glycerol + Fatty acid (R01351, EC 3.1.1.23). Catalysed by acylglycerol lipase: RER_53090.
* UDP-glucose => UDP-6-sulfoquinovose. UDP-glucose + Sulfite <=> UDP-6-sulfoquinovose + H2O (R05775, EC 3.13.1.1). Catalysed by UDP-sulfoquinovose synthase: RER_49950.
* sn-Glycerol 3-phosphate => Glycerol. sn-Glycerol 3-phosphate + H2O <=> Glycerol + Orthophosphate (R00841, EC 3.1.3.21). Catalysed by glycerol-1-phosphatase: RER_32680.
* Glycerol => sn-Glycerol 3-phosphate. ATP + Glycerol <=> ADP + sn-Glycerol 3-phosphate (R00847, EC 2.7.1.30). Catalysed by glycerol kinase: glpK (RER_20870), glpK (RER_46050).
* 1,2-Diacyl-sn-glycerol => Phosphatidate. ATP + 1,2-Diacyl-sn-glycerol <=> ADP + Phosphatidate (R02240, EC 2.7.1.107). Catalysed by diacylglycerol kinase (ATP): RER_50140.
* Glycerone => Glycerone phosphate. Phosphoenolpyruvate + Glycerone <=> Pyruvate + Glycerone phosphate (R01012, EC 2.7.1.121). Catalysed by phosphoenolpyruvate---glycerone phosphotransferase subunit DhaK: dhaK (RER_51510); phosphoenolpyruvate---glycerone phosphotransferase subunit DhaL: dhaL (RER_51500).
* D-Glyceraldehyde <=> D-Glycerate. D-Glyceraldehyde + NAD+ + H2O <=> D-Glycerate + NADH + H+ (R01752, EC 1.2.1.3). Catalysed by aldehyde dehydrogenase (NAD+): RER_05180, RER_07880, RER_08320, RER_08350, RER_11020, RER_33820, RER_49300, RER_57290, RER_pREL1-02580.
* D-Glycerate => 2-Phospho-D-glycerate. D-Glycerate + ATP <=> 2-Phospho-D-glycerate + ADP (R08572, EC 2.7.1.165). Catalysed by glycerate 2-kinase: RER_36060.
* Glycerol <=> D-Glyceraldehyde. Glycerol + NADP+ <=> D-Glyceraldehyde + NADPH + H+ (R01041, EC 1.1.1.2). Catalysed by alcohol dehydrogenase (NADP+): RER_08360, RER_15770.

## Compounds on the reference map, across all species
UDP-glucose; Acyl-CoA; sn-Glycerol 3-phosphate; D-Glucose 1-phosphate; Glycerone phosphate; Glycerol; Fatty acid; Acyl-[acyl-carrier protein]; Glycerone; 3-Phospho-D-glycerate; D-Glycerate; Phosphatidate; Triacylglycerol; D-Glyceraldehyde; 2-Phospho-D-glycerate; 1,2-Diacyl-sn-glycerol; 1-Acyl-sn-glycerol 3-phosphate; 3-Hydroxypropanal; 1-Acylglycerol; Acyl phosphate; Propane-1,3-diol; 1,2-Diacyl-3-beta-D-galactosyl-sn-glycerol; 3-D-Glucosyl-1,2-diacylglycerol; 2-Acyl-3-O-(beta-D-galactosyl)-sn-glycerol; 1,2-Diacyl-3-[3-(alpha-D-N-acetylneuraminyl)-beta-D-galactosyl]-sn-glycerol; 3-beta-D-Galactosyl-sn-glycerol; Digalactosyl-diacylglycerol; Acyl1-monogalactosyl-diacylglycerol; Diglucosyldiacylglycerol; Glycerophosphoglycoglycerolipid; Lipoteichoic acid; 1,2-Diacyl-3-alpha-D-glucosyl-sn-glycerol; alpha-Kojibiosyldiacylglycerol; UDP-6-sulfoquinovose; Sulfoquinovosyldiacylglycerol; Glycerophosphoglycoglycerolipid; Lipoteichoic acid; 1,2-Diacyl-3-O-[beta-D-galactosyl-(1->6)-beta-D-galactosyl]-sn-glycerol

The pathway described above: Glycerolipid metabolism - Rhodococcus erythropolis PR4
KEGG pathway rer00561
Class: Metabolism > Lipid metabolism

## Modules complete in this genome
* Acylglycerol degradation (M00098)

## Related pathways
* Glycolysis / Gluconeogenesis; Fatty acid degradation; Glycerophospholipid metabolism
